Cardiolipin Biosynthesis CL(14:0/22:5(7Z,10Z,13Z,16Z,19Z)/16:0/18:1(9Z)) (SMP0661672)

Organism: Rattus norvegicus
Category: Metabolite Pathway / Metabolic
Propagated by homology from SMP0221154

Summary
Cardiolipin (CL) is an important component of the inner mitochondrial membrane where it constitutes about 20% of the total lipid composition. It is essential for the optimal function of numerous enzymes that are involved in mitochondrial energy metabolism (Wikipedia). Cardiolipin biosynthesis occurs mainly in the mitochondria, but there also exists an alternative synthesis route for CDP-diacylglycerol that takes place in the endoplasmic reticulum. This second route may supplement this pathway. All membrane-localized enzymes are coloured dark green in the image. First, dihydroxyacetone phosphate (or glycerone phosphate) from glycolysis is used by the cytosolic enzyme glycerol-3-phosphate dehydrogenase [NAD(+)] to synthesize sn-glycerol 3-phosphate. Second, the mitochondrial outer membrane enzyme glycerol-3-phosphate acyltransferase esterifies an acyl-group to the sn-1 position of sn-glycerol 3-phosphate to form 1-acyl-sn-glycerol 3-phosphate (lysophosphatidic acid or LPA). Third, the enzyme 1-acyl-sn-glycerol-3-phosphate acyltransferase converts LPA into phosphatidic acid (PA or 1,2-diacyl-sn-glycerol 3-phosphate) by esterifying an acyl-group to the sn-2 position of the glycerol backbone. PA is then transferred to the inner mitochondrial membrane to continue cardiolipin synthesis. Fourth, magnesium-dependent phosphatidate cytidylyltransferase catalyzes the conversion of PA into CDP-diacylglycerol. Fifth, CDP-diacylglycerol--glycerol-3-phosphate 3-phosphatidyltransferase synthesizes phosphatidylglycerophosphate (PGP). Sixth, phosphatidylglycerophosphatase and protein-tyrosine phosphatase dephosphorylates PGP to form phosphatidylglycerol (PG). Last, cardiolipin synthase catalyzes the synthesis of cardiolipin by transferring a phosphatidyl group from a second CDP-diacylglycerol to PG. It requires a divalent metal cation cofactor.

References
PMID 15057822, PMID 22673903, PMID 15489334, PMID 15632090